A KEGG organism pathway
Organism: Jeotgalicoccus sp. ATCC 8456 (Prokaryotes > Bacteria > Bacilli > Jeotgalicoccus)
Derived from the reference map by orthology, which does not show that the pathway is active here.

## Reaction sequence 1
1) D-Fructose 6-phosphate => D-Glucosamine 6-phosphate. L-Glutamine + D-Fructose 6-phosphate <=> L-Glutamate + D-Glucosamine 6-phosphate (R00768, EC 2.6.1.16). Catalysed by glutamine---fructose-6-phosphate transaminase (isomerizing): glmS (JEM45_05935).
2) D-Glucosamine 6-phosphate => alpha-D-Glucosamine 1-phosphate. alpha-D-Glucosamine 1-phosphate <=> D-Glucosamine 6-phosphate (R02060, EC 5.4.2.10). Catalysed by phosphoglucosamine mutase: JEM45_05950.
3) alpha-D-Glucosamine 1-phosphate => N-Acetyl-alpha-D-glucosamine 1-phosphate. Acetyl-CoA + alpha-D-Glucosamine 1-phosphate <=> CoA + N-Acetyl-alpha-D-glucosamine 1-phosphate (R05332, EC 2.3.1.157). Catalysed by bifunctional UDP-N-acetylglucosamine pyrophosphorylase / glucosamine-1-phosphate N-acetyltransferase: glmU (JEM45_08570).
4) N-Acetyl-alpha-D-glucosamine 1-phosphate => UDP-N-acetyl-alpha-D-glucosamine. UTP + N-Acetyl-alpha-D-glucosamine 1-phosphate <=> Diphosphate + UDP-N-acetyl-alpha-D-glucosamine (R00416, EC 2.7.7.23). Catalysed by bifunctional UDP-N-acetylglucosamine pyrophosphorylase / glucosamine-1-phosphate N-acetyltransferase: glmU.
5) UDP-N-acetyl-alpha-D-glucosamine => UDP-N-acetyl-3-(1-carboxyvinyl)-D-glucosamine. Phosphoenolpyruvate + UDP-N-acetyl-alpha-D-glucosamine <=> UDP-N-acetyl-3-(1-carboxyvinyl)-D-glucosamine + Orthophosphate (R00660, EC 2.5.1.7). Catalysed by UDP-N-acetylglucosamine 1-carboxyvinyltransferase: JEM45_09565, murA (JEM45_09675).
6) UDP-N-acetyl-3-(1-carboxyvinyl)-D-glucosamine => UDP-N-acetylmuramate. UDP-N-acetylmuramate + NAD+ <=> UDP-N-acetyl-3-(1-carboxyvinyl)-D-glucosamine + NADH + H+ (R03191, EC 1.3.1.98). Catalysed by UDP-N-acetylmuramate dehydrogenase: murB (JEM45_05285). Alternatively: UDP-N-acetylmuramate + NADP+ <=> UDP-N-acetyl-3-(1-carboxyvinyl)-D-glucosamine + NADPH + H+ (R03192, EC 1.3.1.98). Catalysed by UDP-N-acetylmuramate dehydrogenase: murB.

## Reaction sequence 2
1) UDP-N-acetyl-alpha-D-glucosamine <=> UDP-N-acetyl-D-mannosamine (R00420, EC 5.1.3.14). Catalysed by UDP-N-acetylglucosamine 2-epimerase (non-hydrolysing): wecB (JEM45_09620).
2) UDP-N-acetyl-D-mannosamine => UDP-N-acetyl-D-mannosaminouronate. UDP-N-acetyl-D-mannosamine + 2 NAD+ + H2O <=> UDP-N-acetyl-D-mannosaminouronate + 2 NADH + 2 H+ (R03317, EC 1.1.1.336). Catalysed by UDP-N-acetyl-D-mannosaminuronic acid dehydrogenase: JEM45_03375.

This pathway is Biosynthesis of nucleotide sugars - Jeotgalicoccus sp. ATCC 8456.
KEGG pathway jea01250
Class: Pathway map

## Modules complete in this genome
- UDP-GlcNAc biosynthesis, prokaryotes, Fru-6P => UDP-GlcNAc (M00909)
- UDP-MurNAc biosynthesis, Fru-6P => UDP-MurNAc (M00995)
- UDP-ManNAcA biosynthesis, UDP-GlcNAc => UDP-ManNAcA (M01014)
